Biotin metabolism - Rickettsia prowazekii RpGvF24
KEGG pathway rpv00780
Organism: Rickettsia prowazekii RpGvF24 (Prokaryotes > Bacteria > Alphaproteobacteria > Rickettsia)
Genes are placed on KEGG's reference pathway by orthology. The organism may not use every step.
Class: Metabolism > Metabolism of cofactors and vitamins

Biotin (vitamin H or vitamin B7) is the essential cofactor of biotin-dependent carboxylases, such as pyruvate carboxylase and acetyl-CoA carboxylase. Mammals cannot synthesize biotin, while in bacteria, fungi, and plants it is synthesized from pimelate thioester through different pathways. In E. coli and many organisms, pimelate thioester is derived from malonyl-ACP. The pathway starts with the methylation to malonyl-ACP methyl ester, followed by the fatty acid chain elongation cycle to form pimeloyl-ACP methyl ester, which is then demethylated to form pimeloyl-ACP. Pimeloyl-ACP is converted to biotin through the final four steps in the biotin bicyclic ring assembly, which are conserved among biotin-producing organisms. In B. subtilis, biotin is derived from pimeloyl-ACP formed by oxidative cleavage of long-chain acyl-ACPs. Some bacteria synthesize biotin from pimeloyl-CoA derived from pimelate. Biotin is covalently attached to biotin-dependent carboxylase by biotin protein ligase, also known as holocarboxylase synthase in mammals, to form an active holocarboxylase. After degradation of the biotinylated carboxylase into biocytin, it is further degraded by biotinidase to release free biotin, which is recycled in holocarboxylase synthesis. Biotin is catabolized by beta-oxidation of the valeric acid side chain or oxidation of sulfur in the heterocyclic ring.

Pimeloyl-ACP biosynthesis, BioC-BioH pathway, malonyl-ACP => pimeloyl-ACP (module M00572, partly present)
(1) Malonyl-[acyl-carrier protein] => Malonyl-[acp] methyl ester. Reaction R09543. No gene is listed for this step.
(2) Malonyl-[acp] methyl ester => 3-Ketoglutaryl-[acp] methyl ester. Malonyl-[acp] methyl ester + Malonyl-[acyl-carrier protein] <=> 3-Ketoglutaryl-[acp] methyl ester + CO2 + Acyl-carrier protein (R10115, EC 2.3.1.179). Catalysed by 3-oxoacyl-[acyl-carrier-protein] synthase II: MA7_03700.
(3) 3-Ketoglutaryl-[acp] methyl ester => 3-Hydroxyglutaryl-[acp] methyl ester. 3-Ketoglutaryl-[acp] methyl ester + NADPH + H+ <=> 3-Hydroxyglutaryl-[acp] methyl ester + NADP+ (R10116, EC 1.1.1.100). Catalysed by 3-oxoacyl-[acyl-carrier protein] reductase: fabG (MA7_03690).
(4) 3-Hydroxyglutaryl-[acp] methyl ester => Enoylglutaryl-[acp] methyl ester. 3-Hydroxyglutaryl-[acp] methyl ester <=> Enoylglutaryl-[acp] methyl ester + H2O (R10117, EC 4.2.1.59). Catalysed by 3-hydroxyacyl-[acyl-carrier-protein] dehydratase: fabZ (MA7_00035).
(5) Enoylglutaryl-[acp] methyl ester => Glutaryl-[acp] methyl ester. Enoylglutaryl-[acp] methyl ester + NADPH + H+ <=> Glutaryl-[acp] methyl ester + NADP+ (R10118, EC 1.3.1.10). Catalysed by enoyl-[acyl-carrier protein] reductase I: MA7_01770.
(6) Glutaryl-[acp] methyl ester => 3-Ketopimeloyl-[acp] methyl ester. Glutaryl-[acp] methyl ester + Malonyl-[acyl-carrier protein] <=> 3-Ketopimeloyl-[acp] methyl ester + CO2 + Acyl-carrier protein (R10119, EC 2.3.1.179). Catalysed by 3-oxoacyl-[acyl-carrier-protein] synthase II: MA7_03700.
(7) 3-Ketopimeloyl-[acp] methyl ester => 3-Hydroxypimeloyl-[acp] methyl ester. 3-Ketopimeloyl-[acp] methyl ester + NADPH + H+ <=> 3-Hydroxypimeloyl-[acp] methyl ester + NADP+ (R10120, EC 1.1.1.100). Catalysed by 3-oxoacyl-[acyl-carrier protein] reductase: fabG.
(8) 3-Hydroxypimeloyl-[acp] methyl ester => Enoylpimeloyl-[acp] methyl ester. 3-Hydroxypimeloyl-[acp] methyl ester <=> Enoylpimeloyl-[acp] methyl ester + H2O (R10121, EC 4.2.1.59). Catalysed by 3-hydroxyacyl-[acyl-carrier-protein] dehydratase: fabZ.
(9) Enoylpimeloyl-[acp] methyl ester => Pimeloyl-[acyl-carrier protein] methyl ester. Enoylpimeloyl-[acp] methyl ester + NADPH + H+ <=> Pimeloyl-[acyl-carrier protein] methyl ester + NADP+ (R10122, EC 1.3.1.10). Catalysed by enoyl-[acyl-carrier protein] reductase I: MA7_01770.
(10) Pimeloyl-[acyl-carrier protein] methyl ester => Pimeloyl-[acyl-carrier protein]. Reaction R09725. No gene is listed for this step.

Further reactions
* Biotin => Biotinyl-5'-AMP. ATP + Biotin <=> Diphosphate + Biotinyl-5'-AMP (R01074, EC 6.3.4.15). Catalysed by BirA family transcriptional regulator, biotin operon repressor / biotin---[acetyl-CoA-carboxylase] ligase: MA7_02555.
* Biotinyl-5'-AMP => Holo-[carboxylase]. Biotinyl-5'-AMP + Apo-[carboxylase] <=> AMP + Holo-[carboxylase] (R05145, EC 6.3.4.15). Catalysed by BirA family transcriptional regulator, biotin operon repressor / biotin---[acetyl-CoA-carboxylase] ligase: MA7_02555.
